One subsystem of 1196167.3 (emmamglass/PATHGENN), a genome-scale metabolic model of Listeria monocytogenes serotype 1/2a str. 10-4754: 4 reactions and 3 genes.
The model file names no subsystems; reactions are grouped by the subsystem or pathway that their identifiers have in BiGG, VMH, KEGG or MetaCyc, so a group may be only a fragment of its pathway.
Gene identifiers with a prefix, such as reh:H16_B1699, appear to be sequence matches in KEGG and can belong to other species.

reaction | equation | compartment | EC | gene rule | PMID
2-phenyl-1,3-propanediol monocarbamate:NAD+ oxidoreductase | 2-Phenyl-1,3-propanediol monocarbamate + NAD <=> 3-Carbamoyl-2-phenylpropionaldehyde + NADH + H+ | cytosol | 1.1.1.1 | reh:H16_B1699 or btw:BF38_4662 | -
4-hydroxy-5-phenyltetrahydro-1,3-oxazin-2-one:NAD+ oxidoreductase | 4-Hydroxy-5-phenyltetrahydro-1,3-oxazin-2-one + NAD => 5-Phenyl-1,3-oxazinane-2,4-dione + NADH + H+ | cytosol | 1.1.1.1 | reh:H16_B1699 or btw:BF38_4662 | -
alcophosphamide:NAD+ oxidoreductase | Aldophosphamide + NADH + H+ <=> Alcophosphamide + NAD | cytosol | 1.1.1.1 | reh:H16_B1699 or btw:BF38_4662 | -
4-Glutathionyl Cyclophosphamide Hydrolase | GSH + Aldophosphamide <=> 4-Glutathionyl cyclophosphamide + H2O | cytosol | 2.5.1.18 | sar:SAR0971 | -

Subsystem: Drug metabolism - cytochrome P450